YL2 (AGStecher/OMM12-Resource): C4 photosynthetic carbon assimilation cycle, NAD-ME type
Organism: Bifidobacterium animalis
9 reactions and 5 genes.

1. L-Alanine:2-oxoglutarate aminotransferase, EC 2.6.1.2
   2-Oxoglutarate + L-Alanine <=> Pyruvate + L-Glutamate  (cytosol)
   Genes: QQQ91102_1
   KEGG R00258; MetaNetX MNXR95698

2. L-Aspartate:2-oxoglutarate aminotransferase, EC 2.6.1.1
   2-Oxoglutarate + L-Aspartate <=> L-Glutamate + Oxaloacetate  (cytosol)
   Genes: QQQ90157_1 or QQQ90624_1
   KEGG R00355; MetaNetX MNXR96079

3. L-Phenylalanine:2-oxoglutarate aminotransferase, EC 2.6.1.1, 2.6.1.57, 2.6.1.27
   2-Oxoglutarate + L-Phenylalanine <=> L-Glutamate + Phenylpyruvate  (cytosol)
   Genes: QQQ89807_1 or QQQ90157_1 or QQQ90624_1
   MetaNetX MNXR102631

4. L-Tyrosine:2-oxoglutarate aminotransferase, EC 2.6.1.1
   2-Oxoglutarate + L-Tyrosine <=> L-Glutamate + p-hydroxyphenylpyruvate  (cytosol)
   Genes: QQQ89807_1 or QQQ90157_1 or QQQ90624_1
   KEGG R00734; MetaNetX MNXR105000

5. L-Cysteine:2-oxoglutarate aminotransferase, EC 2.6.1.1
   2-Oxoglutarate + L-Cysteine <=> L-Glutamate + Mercaptopyruvate  (cytosol)
   Genes: QQQ90157_1 or QQQ90624_1
   KEGG R00895, R00896; MetaNetX MNXR96990

6. L-Cysteate:2-oxoglutarate aminotransferase, EC 2.6.1.1
   2-Oxoglutarate + L-Cysteate <=> L-Glutamate + 3-Sulfopyruvate  (cytosol)
   Genes: QQQ90157_1 or QQQ90624_1
   KEGG R02433; MetaNetX MNXR95161

7. 3-Sulfino-L-alanine:2-oxoglutarate aminotransferase, EC 2.6.1.1
   2-Oxoglutarate + 3-Sulfinoalanine <=> L-Glutamate + 3-Sulfinopyruvate  (cytosol)
   Genes: QQQ90157_1 or QQQ90624_1
   KEGG R02619; MetaNetX MNXR107620

8. L-erythro-4-Hydroxyglutamate:2-oxoglutarate aminotransferase, EC 2.6.1.1
   2-Oxoglutarate + (2S,4R)-2-amino-4-hydroxypentanedioate <=> L-Glutamate + (2R)-2-hydroxy-4-oxopentanedioate  (cytosol)
   Genes: QQQ90157_1 or QQQ90624_1

9. phosphate:oxaloacetate carboxy-lyase (adding phosphate;phosphoenolpyruvate-forming), EC 4.1.1.31
   CO2 + H2O + Phosphoenolpyruvate => H+ + Phosphate + Oxaloacetate  (cytosol)
   Genes: QQQ89608_1
   KEGG R00345; MetaNetX MNXR103096

Genes: QQQ91102_1, QQQ89608_1, QQQ90157_1, QQQ90624_1, QQQ89807_1